Pentose phosphate pathway - Pseudoalteromonas sp. A25
KEGG pathway psaz00030
Organism: Pseudoalteromonas sp. A25 (Prokaryotes > Bacteria > other Gammaproteobacteria > Pseudoalteromonas)
Genes are placed on KEGG's reference pathway by orthology. The organism may not use every step.
Class: Metabolism > Carbohydrate metabolism

[Pentose phosphate pathway (Pentose phosphate cycle) (module M00004, complete in this genome)]
Step 1: beta-D-Glucose 6-phosphate => D-Glucono-1,5-lactone 6-phosphate. beta-D-Glucose 6-phosphate + NADP+ <=> D-Glucono-1,5-lactone 6-phosphate + NADPH + H+ (R02736, EC 1.1.1.363, 1.1.1.49). Catalysed by glucose-6-phosphate 1-dehydrogenase: zwf (PA25_11680). Alternatively: beta-D-Glucose 6-phosphate + NAD+ <=> D-Glucono-1,5-lactone 6-phosphate + NADH + H+ (R10907, EC 1.1.1.363). Catalysed by glucose-6-phosphate 1-dehydrogenase: zwf.
Step 2: D-Glucono-1,5-lactone 6-phosphate => 6-Phospho-D-gluconate. D-Glucono-1,5-lactone 6-phosphate + H2O <=> 6-Phospho-D-gluconate (R02035, EC 3.1.1.31). Catalysed by 6-phosphogluconolactonase: PA25_11690.
Step 3: 6-Phospho-D-gluconate => D-Ribulose 5-phosphate. 6-Phospho-D-gluconate + NADP+ <=> D-Ribulose 5-phosphate + CO2 + NADPH + H+ (R01528, EC 1.1.1.44). Catalysed by 6-phosphogluconate dehydrogenase: gnd (PA25_18480). Alternatively: 6-Phospho-D-gluconate + NAD+ <=> D-Ribulose 5-phosphate + CO2 + NADH + H+ (R10221, EC 1.1.1.343). Catalysed by 6-phosphogluconate dehydrogenase: gnd.
Step 4: D-Ribulose 5-phosphate <=> D-Xylulose 5-phosphate (R01529, EC 5.1.3.1). Catalysed by ribulose-phosphate 3-epimerase: rpe (PA25_29920).
Step 5: From the product of step 3: D-Ribulose 5-phosphate <=> D-Ribose 5-phosphate. D-Ribose 5-phosphate <=> D-Ribulose 5-phosphate (R01056, EC 5.3.1.6). Catalysed by ribose 5-phosphate isomerase A: rpiA (PA25_26850).
Step 6: D-Ribose 5-phosphate + D-Xylulose 5-phosphate <=> Sedoheptulose 7-phosphate + D-Glyceraldehyde 3-phosphate. Sedoheptulose 7-phosphate + D-Glyceraldehyde 3-phosphate <=> D-Ribose 5-phosphate + D-Xylulose 5-phosphate (R01641, EC 2.2.1.1). Catalysed by transketolase: tkt (PA25_07940).
Step 7: Sedoheptulose 7-phosphate + D-Glyceraldehyde 3-phosphate <=> D-Erythrose 4-phosphate + D-Fructose 6-phosphate (R08575, EC 2.2.1.2). Catalysed by transaldolase: tal (PA25_07010).
Step 8: D-Erythrose 4-phosphate + D-Xylulose 5-phosphate <=> D-Fructose 6-phosphate + D-Glyceraldehyde 3-phosphate. D-Fructose 6-phosphate + D-Glyceraldehyde 3-phosphate <=> D-Erythrose 4-phosphate + D-Xylulose 5-phosphate (R01067, EC 2.2.1.1). Catalysed by transketolase: tkt.
Step 9: D-Fructose 6-phosphate <=> alpha-D-Glucose 6-phosphate. alpha-D-Glucose 6-phosphate <=> D-Fructose 6-phosphate (R13199, EC 5.3.1.9). Catalysed by glucose-6-phosphate isomerase: pgi (PA25_11670).
Step 10: alpha-D-Glucose 6-phosphate <=> beta-D-Glucose 6-phosphate (R02739, EC 5.3.1.9). Catalysed by glucose-6-phosphate isomerase: pgi.

[Entner-Doudoroff pathway, glucose-6P => glyceraldehyde-3P + pyruvate (module M00008, complete in this genome)]
Step 1: beta-D-Glucose 6-phosphate => D-Glucono-1,5-lactone 6-phosphate. Reaction R02736 (zwf), as in step 1 of module M00004.
Step 2: D-Glucono-1,5-lactone 6-phosphate => 6-Phospho-D-gluconate. Reaction R02035 (PA25_11690), as in step 2 of module M00004.
Step 3: 6-Phospho-D-gluconate => 2-Dehydro-3-deoxy-6-phospho-D-gluconate. 6-Phospho-D-gluconate <=> 2-Dehydro-3-deoxy-6-phospho-D-gluconate + H2O (R02036, EC 4.2.1.12). Catalysed by phosphogluconate dehydratase: edd (PA25_20910).
Step 4: 2-Dehydro-3-deoxy-6-phospho-D-gluconate <=> D-Glyceraldehyde 3-phosphate + Pyruvate (R05605, EC 4.1.2.14). Catalysed by 2-dehydro-3-deoxyphosphogluconate aldolase / (4S)-4-hydroxy-2-oxoglutarate aldolase: PA25_20900.

[Formaldehyde assimilation, ribulose monophosphate pathway (module M00345, partly present)]
Step 1: D-Ribulose 5-phosphate + Formaldehyde <=> D-arabino-Hex-3-ulose 6-phosphate. Reaction R05338. No gene is listed for this step.
Step 2: D-arabino-Hex-3-ulose 6-phosphate <=> D-Fructose 6-phosphate. Reaction R05339. No gene is listed for this step.
Step 3: D-Fructose 6-phosphate => D-Fructose 1,6-bisphosphate. ATP + D-Fructose 6-phosphate <=> ADP + D-Fructose 1,6-bisphosphate (R00756, EC 2.7.1.11). Catalysed by 6-phosphofructokinase 1: pfkA (PA25_08080).
Step 4: D-Fructose 1,6-bisphosphate <=> D-Glyceraldehyde 3-phosphate. D-Fructose 1,6-bisphosphate <=> Glycerone phosphate + D-Glyceraldehyde 3-phosphate (R01068, EC 4.1.2.13). Catalysed by fructose-bisphosphate aldolase, class II: fba (PA25_27260).

[Further reactions]
- D-Ribose 5-phosphate <=> 5-Phospho-alpha-D-ribose 1-diphosphate. ATP + D-Ribose 5-phosphate <=> AMP + 5-Phospho-alpha-D-ribose 1-diphosphate (R01049, EC 2.7.6.1). Catalysed by ribose-phosphate pyrophosphokinase: prs (PA25_23790).
- 2-Dehydro-3-deoxy-D-gluconate => 2-Dehydro-3-deoxy-6-phospho-D-gluconate. ATP + 2-Dehydro-3-deoxy-D-gluconate <=> ADP + 2-Dehydro-3-deoxy-6-phospho-D-gluconate (R01541, EC 2.7.1.45). Catalysed by 2-dehydro-3-deoxygluconokinase: kdgK (PA25_11790).
- D-Fructose 1,6-bisphosphate => D-Fructose 6-phosphate. D-Fructose 1,6-bisphosphate + H2O <=> D-Fructose 6-phosphate + Orthophosphate (R00762, EC 3.1.3.11). Catalysed by fructose-1,6-bisphosphatase I: fbp (PA25_28790).
- alpha-D-Glucose 6-phosphate <=> beta-D-Fructose 6-phosphate (R02740, EC 5.3.1.9). Catalysed by glucose-6-phosphate isomerase: pgi.
- alpha-D-Ribose 1-phosphate <=> D-Ribose 5-phosphate (R01057, EC 5.4.2.2, 5.4.2.7). Catalysed by phosphoglucomutase: pgm (PA25_15260); phosphopentomutase: deoB (PA25_37210).
- 2-Deoxy-D-ribose 1-phosphate <=> 2-Deoxy-D-ribose 5-phosphate (R02749, EC 5.4.2.7). Catalysed by phosphopentomutase: deoB.
- 2-Deoxy-D-ribose 5-phosphate <=> D-Glyceraldehyde 3-phosphate. 2-Deoxy-D-ribose 5-phosphate <=> D-Glyceraldehyde 3-phosphate + Acetaldehyde (R01066, EC 4.1.2.4). Catalysed by deoxyribose-phosphate aldolase: deoC (PA25_31160).

[Modules complete in this genome]
- Pentose phosphate pathway (Pentose phosphate cycle) (M00004)
- PRPP biosynthesis, ribose-5P => PRPP (M00005)
- Pentose phosphate pathway, oxidative phase, glucose-6P => ribulose-5P (M00006)
- Pentose phosphate pathway, non-oxidative phase, fructose-6P => ribose-5P (M00007)
- Entner-Doudoroff pathway, glucose-6P => glyceraldehyde-3P + pyruvate (M00008)
